Threonine and Lysine Metabolism in an organism or community that the file does not name
Subsystem of SRR9275038.asm1 (Gibbons-Lab/2021_microbiome_course_data), a genome-scale metabolic model of an organism or community that the file does not name. It holds 16 reactions and 19 genes.
The model file names no subsystems; reactions are grouped by the subsystem or pathway that their identifiers have in BiGG, VMH, KEGG or MetaCyc, so a group may be only a fragment of its pathway.

1. Aspartate kinase, EC 2.7.2.4
   L-Aspartate + ATP <-> 4-Phospho-L-aspartate + ADP  (cytosol)
   Genes: k141_31_34 or k141_51_177
   Rhea 23776, 23777; KEGG R00480; MetaNetX MNXR96085

2. Aspartate-semialdehyde dehydrogenase, EC 1.2.1.11
   L-Aspartate 4-semialdehyde + Nicotinamide adenine dinucleotide phosphate + Phosphate <-> 4-Phospho-L-aspartate + H+ + Nicotinamide adenine dinucleotide phosphate - reduced  (cytosol)
   Genes: k141_51_179
   Rhea 24284, 24285; KEGG R02291; MetaNetX MNXR96039

3. L-allo-threonine dehydrogenase, EC 1.1.1.381
   L-Allo-threonine + Nicotinamide adenine dinucleotide phosphate <-> L-2-Amino-3-oxobutanoate + H+ + Nicotinamide adenine dinucleotide phosphate - reduced  (cytosol)
   Rhea 30055, 30056; KEGG R10851; MetaNetX MNXR96121

4. Homoserine dehydrogenase (NADPH), EC 1.1.1.3
   L-Homoserine + Nicotinamide adenine dinucleotide phosphate <-> L-Aspartate 4-semialdehyde + H+ + Nicotinamide adenine dinucleotide phosphate - reduced  (cytosol)
   Genes: k141_46_82 or k141_51_177
   Rhea 15761, 15762; KEGG R01775; MetaNetX MNXR100734

5. Dihydrodipicolinate synthase
   L-Aspartate 4-semialdehyde + Pyruvate -> 2,3-Dihydrodipicolinate + 2 H2O + H+  (cytosol)
   Genes: k141_31_8
   Rhea 14845, 14846; MetaNetX MNXR125801

6. Dihydrodipicolinate reductase (NADPH), EC 1.3.1.26
   2,3-Dihydrodipicolinate + H+ + Nicotinamide adenine dinucleotide phosphate - reduced -> Nicotinamide adenine dinucleotide phosphate + 2,3,4,5-Tetrahydrodipicolinate  (cytosol)
   Genes: k141_31_14
   MetaNetX MNXR134418

7. Tetrahydrodipicolinate succinylase, EC 2.3.1.117
   H2O + Succinyl-CoA + 2,3,4,5-Tetrahydrodipicolinate -> Coenzyme A + N-Succinyl-2-L-amino-6-oxoheptanedioate  (cytosol)
   Genes: k141_61_208
   Rhea 17325, 17326; KEGG R04365; MetaNetX MNXR104806

8. Succinyldiaminopimelate transaminase, EC 2.6.1.17
   2-Oxoglutarate + N-Succinyl-LL-2,6-diaminoheptanedioate <-> L-Glutamate + N-Succinyl-2-L-amino-6-oxoheptanedioate  (cytosol)
   Genes: k141_29_12 or k141_43_76 or k141_57_147 or k141_61_44
   Rhea 11960, 11961; KEGG R04475; MetaNetX MNXR104301

9. Homoserine kinase, EC 2.7.1.39
   ATP + L-Homoserine -> ADP + H+ + O-Phospho-L-homoserine  (cytosol)
   Genes: k141_46_83
   Rhea 13985, 13986; KEGG R01771; MetaNetX MNXR100737

10. Threonine synthase, EC 4.2.3.1
   H2O + O-Phospho-L-homoserine -> Phosphate + L-Threonine  (cytosol)
   Genes: k141_57_117
   Rhea 10840, 10841; KEGG R01466; MetaNetX MNXR104846

11. Threonine aldolase, EC 4.1.2.48, 4.1.2.5
   L-Threonine -> Acetaldehyde + Glycine  (cytosol)
   Genes: k141_57_116 or k141_61_271
   Rhea 19625, 19626; KEGG R00751; MetaNetX MNXR104833

12. Phospho-L-threonine phosphatase (periplasmic), EC 3.1.3
   H2O + L-Threonine O-3-phosphate -> Phosphate + L-Threonine  (periplasm)
   Genes: k141_41_39
   Rhea 30579, 30580; MetaNetX MNXR103332

13. Succinyl-diaminopimelate desuccinylase, EC 3.5.1.18
   H2O + N-Succinyl-LL-2,6-diaminoheptanedioate -> LL-2,6-Diaminoheptanedioate + Succinate  (cytosol)
   Genes: k141_29_18
   Rhea 22608, 22609; KEGG R02734; MetaNetX MNXR104300

14. Diaminopimelate epimerase, EC 5.1.1.7
   LL-2,6-Diaminoheptanedioate <-> Meso-2,6-Diaminoheptanedioate  (cytosol)
   Genes: k141_43_10
   Rhea 15393, 15394; KEGG R02735; MetaNetX MNXR97143

15. Diaminopimelate decarboxylase, EC 4.1.1.20
   Meso-2,6-Diaminoheptanedioate + H+ -> CO2 + L-Lysine  (cytosol)
   Genes: k141_46_81
   Rhea 15101, 15102; KEGG R00451; MetaNetX MNXR97141

16. L-allo-Threonine Aldolase
   L-Allo-threonine -> Acetaldehyde + Glycine  (cytosol)
   Genes: k141_57_116